Result_M_acetivorans_iMB745 (ankueken/SCC): Riboflavin metabolism
Organism: Methanosarcina acetivorans C2A
3 reactions and 2 genes.
The model file names no subsystems; reactions are grouped by the subsystem or pathway that their identifiers have in BiGG, VMH, KEGG or MetaCyc, so a group may be only a fragment of its pathway.

- FMN + H2O -> Phosphate + Riboflavin in the cytosol. ACP1(FMN) (EC 3.1.3.102, 3.1.3.2), encoded by MA_RS13795 [MA2649].
- 2 5 Diamino 6 hydroxy 4 5 phosphoribosylamino pyrimidine + H+ + NADPH -> 2 5 diamino 6 ribitylamino 4 3H pyrimidinone 5 phosphate + NADP+ in the cytosol. 2 5 diamino 6 ribosylamino 4 3H  pyrimidinone 5  phosphate reductase  nadph, encoded by MA_RS21355 [MA4092].
- 2 5 diamino 6 ribitylamino 4 3H pyrimidinone 5 phosphate + H2O + H+ -> 5-Amino-6-(5'-phosphoribitylamino)uracil + Ammonium in the cytosol. 2 5 diamino 6 ribitylamino 4 3H  pyrimidinone 5  phosphate deaminase, no gene assigned.

Genes: MA_RS13795, MA_RS21355